One subsystem of KBase model GCF_000513295.1, a genome-scale metabolic model of Magnetospirillum gryphiswaldense MSR-1 v2: 30 reactions and 45 genes.
The model file names no subsystems; reactions are grouped by the subsystem or pathway that their identifiers have in BiGG, VMH, KEGG or MetaCyc, so a group may be only a fragment of its pathway.

- H2O [cytosol] + ATP [cytosol] + Ornithine [extracellular space] → ADP [cytosol] + Phosphate [cytosol] + Ornithine [cytosol] + H+ [cytosol]. ornithine transport via ABC system (EC 3.6.3.21), encoded by MGMSR_RS04375.
- Phosphoenolpyruvate [cytosol] + GLUM [extracellular space] ⇌ Pyruvate [cytosol] + D-Glucosamine phosphate [cytosol]. D-glucosamine transport via PEP:Pyr PTS, encoded by MGMSR_RS18425 and MGMSR_RS08700.
- Phosphoenolpyruvate [cytosol] + D-Fructose [extracellular space] ⇌ Pyruvate [cytosol] + D-fructose-1-phosphate [cytosol]. D-fructose transport via PEP:Pyr PTS, encoded by MGMSR_RS18425 and MGMSR_RS08700.
- Phosphoenolpyruvate [cytosol] + D-Mannitol [extracellular space] ⇌ Pyruvate [cytosol] + D-mannitol-1-phosphate [cytosol]. mannitol transport via PEP:Pyr PTS, encoded by MGMSR_RS18425 and MGMSR_RS08700.
- Phosphoenolpyruvate [cytosol] + Maltose [extracellular space] ⇌ Pyruvate [cytosol] + maltose-6-phosphate [cytosol]. maltose transport via PEP:Pyr PTS, encoded by MGMSR_RS18425 and MGMSR_RS08700.
- Phosphoenolpyruvate [cytosol] + Sucrose [extracellular space] ⇌ Pyruvate [cytosol] + 6-Phosphosucrose [cytosol]. sucrose transport via PEP:Pyr PTS, encoded by MGMSR_RS18425 and MGMSR_RS08700.
- Phosphoenolpyruvate [cytosol] + Dulcose [extracellular space] ⇌ Pyruvate [cytosol] + Galactitol 1-phosphate [cytosol]. Galactitol transport via PEP:Pyr PTS, encoded by MGMSR_RS18425 and MGMSR_RS08700.
- Phosphoenolpyruvate [cytosol] + N-Acetyl-D-glucosamine [extracellular space] ⇌ Pyruvate [cytosol] + N-Acetyl-D-glucosamine 6-phosphate [cytosol]. N-Acetyl-D-glucosamine transport via PEP:Pyr PTS, encoded by MGMSR_RS18425 and MGMSR_RS08700.
- Phosphoenolpyruvate [cytosol] + Ursin [extracellular space] ⇌ Pyruvate [cytosol] + Arbutin-6P [cytosol]. arbutin transport via PEP:Pyr PTS, encoded by MGMSR_RS18425 and MGMSR_RS08700.
- Phosphoenolpyruvate [cytosol] + Sorbitol [extracellular space] ⇌ Pyruvate [cytosol] + Sorbitol 6-phosphate [cytosol]. D-sorbitol transport via PEP:Pyr PTS, encoded by MGMSR_RS18425 and MGMSR_RS08700.
- Phosphoenolpyruvate [cytosol] + D-Mannose [extracellular space] ⇌ Pyruvate [cytosol] + D-mannose-6-phosphate [cytosol]. D-mannose transport via PEP:Pyr PTS, encoded by MGMSR_RS18425 and MGMSR_RS08700.
- D-Glucose [extracellular space] + Phosphoenolpyruvate [cytosol] ⇌ Pyruvate [cytosol] + D-glucose-6-phosphate [cytosol]. D-glucose transport via PEP:Pyr PTS, encoded by MGMSR_RS18425 and MGMSR_RS08700.
- Phosphoenolpyruvate [cytosol] + TRHL [extracellular space] ⇌ Pyruvate [cytosol] + Trehalose 6-phosphate [cytosol]. trehalose transport via PEP:Pyr PTS, encoded by MGMSR_RS18425 and MGMSR_RS08700.
- H2O [cytosol] + ATP [cytosol] + Glycerol-3-phosphate [extracellular space] → ADP [cytosol] + Phosphate [cytosol] + H+ [cytosol] + Glycerol-3-phosphate [cytosol]. ATP phosphohydrolase (glycerol-3-phosphate-importing) (EC 3.6.3.20, 7.6.2.j), encoded by MGMSR_RS10420.
- H2O [cytosol] + ATP [cytosol] + L-Leucine [extracellular space] → ADP [cytosol] + Phosphate [cytosol] + H+ [cytosol] + L-Leucine [cytosol]. nonpolar-amino-acid-transporting ATPase (EC 3.6.3.22), encoded by (MGMSR_RS10575 and MGMSR_RS06860 and MGMSR_RS00990 and MGMSR_RS17090 and MGMSR_RS04570 and MGMSR_RS08875) or (MGMSR_RS17110 and MGMSR_RS04185 and MGMSR_RS07955 and MGMSR_RS10595) or (MGMSR_RS01000 and MGMSR_RS10585 and MGMSR_RS17100 and MGMSR_RS06875 and MGMSR_RS08865 and MGMSR_RS04580) or (MGMSR_RS06855 and MGMSR_RS10580 and MGMSR_RS04575 and MGMSR_RS17095 and MGMSR_RS08870 and MGMSR_RS01015) or (MGMSR_RS17105 and MGMSR_RS04585 and MGMSR_RS01005 and MGMSR_RS08860 and MGMSR_RS10590 and MGMSR_RS06870) or MGMSR_RS04560.
- H2O [cytosol] + ATP [cytosol] + ethanesulfonate [extracellular space] → ADP [cytosol] + Phosphate [cytosol] + H+ [cytosol] + ethanesulfonate [cytosol]. ethanesulfonate transport via ABC system, encoded by MGMSR_RS13485 and MGMSR_RS13490.
- H2O [cytosol] + ATP [cytosol] + Taurine [extracellular space] → ADP [cytosol] + Phosphate [cytosol] + H+ [cytosol] + Taurine [cytosol]. ATP phosphohydrolase (taurine-importing) (EC 3.6.3.36, 3.A.1.17.-), encoded by (MGMSR_RS13485 and MGMSR_RS13490) or MGMSR_RS13495.
- H2O [cytosol] + ATP [cytosol] + Spermidine [extracellular space] → ADP [cytosol] + Phosphate [cytosol] + H+ [cytosol] + Spermidine [cytosol]. spermidine transport via ABC system (EC 3.6.3.31), encoded by MGMSR_RS09050 and MGMSR_RS09045 and MGMSR_RS09055.
- H2O [cytosol] + ATP [cytosol] + L-Lysine [extracellular space] → ADP [cytosol] + Phosphate [cytosol] + L-Lysine [cytosol] + H+ [cytosol]. ATP phosphohydrolase (polar-amino-acid-importing) (EC 3.6.3.21), encoded by MGMSR_RS04375.
- H2O [cytosol] + ATP [cytosol] + Putrescine [extracellular space] → ADP [cytosol] + Phosphate [cytosol] + H+ [cytosol] + Putrescine [cytosol]. putrescine transport via ABC system (EC 3.6.3.31), encoded by MGMSR_RS09050 and MGMSR_RS09045 and MGMSR_RS09055.
- H+ [extracellular space] + Phenylpropanoate [extracellular space] ⇌ H+ [cytosol] + Phenylpropanoate [cytosol]. 3-phenylpropionate transport via proton symport, reversible, encoded by MGMSR_RS20560.
- H2O [cytosol] + ATP [cytosol] + L-Aspartate [extracellular space] → ADP [cytosol] + Phosphate [cytosol] + L-Aspartate [cytosol] + H+ [cytosol]. ATP phosphohydrolase (polar-amino-acid-importing) (EC 3.6.3.21), encoded by MGMSR_RS10435 and MGMSR_RS10440 and MGMSR_RS10445 and MGMSR_RS07910 and MGMSR_RS17575.
- H2O [cytosol] + ATP [cytosol] + L-Glutamate [extracellular space] → ADP [cytosol] + Phosphate [cytosol] + L-Glutamate [cytosol] + H+ [cytosol]. ATP phosphohydrolase (polar-amino-acid-importing) (EC 3.6.3.21), encoded by MGMSR_RS10435 and MGMSR_RS10440 and MGMSR_RS10445 and MGMSR_RS07910 and MGMSR_RS17575.
- H2O [cytosol] + ATP [cytosol] + Isethionate [extracellular space] → ADP [cytosol] + Phosphate [cytosol] + H+ [cytosol] + Isethionate [cytosol]. Isethionate transport via ABC system, encoded by MGMSR_RS13485 and MGMSR_RS13490.
- H2O [cytosol] + ATP [cytosol] + butanesulfonate [extracellular space] → ADP [cytosol] + Phosphate [cytosol] + H+ [cytosol] + butanesulfonate [cytosol]. butanesulfonate transport via ABC system, encoded by MGMSR_RS13485 and MGMSR_RS13490.
- H2O [cytosol] + ATP [cytosol] + Sulfoacetate [extracellular space] → ADP [cytosol] + Phosphate [cytosol] + H+ [cytosol] + Sulfoacetate [cytosol]. sulfoacetate transport via ABC system, encoded by MGMSR_RS13485 and MGMSR_RS13490.
- H2O [cytosol] + ATP [cytosol] + L-Isoleucine [extracellular space] → ADP [cytosol] + Phosphate [cytosol] + H+ [cytosol] + L-Isoleucine [cytosol]. nonpolar-amino-acid-transporting ATPase (EC 3.6.3.22), encoded by (MGMSR_RS10575 and MGMSR_RS06860 and MGMSR_RS00990 and MGMSR_RS17090 and MGMSR_RS04570 and MGMSR_RS08875) or (MGMSR_RS17110 and MGMSR_RS04185 and MGMSR_RS07955 and MGMSR_RS10595) or (MGMSR_RS01000 and MGMSR_RS10585 and MGMSR_RS17100 and MGMSR_RS06875 and MGMSR_RS08865 and MGMSR_RS04580) or (MGMSR_RS06855 and MGMSR_RS10580 and MGMSR_RS04575 and MGMSR_RS17095 and MGMSR_RS08870 and MGMSR_RS01015) or (MGMSR_RS04585 and MGMSR_RS17105 and MGMSR_RS01005 and MGMSR_RS08860 and MGMSR_RS10590 and MGMSR_RS06870).
- H2O [cytosol] + ATP [cytosol] + methanesulfonate [extracellular space] → ADP [cytosol] + Phosphate [cytosol] + H+ [cytosol] + methanesulfonate [cytosol]. methanesulfonate transport via ABC system, encoded by MGMSR_RS13485 and MGMSR_RS13490.
- H2O [cytosol] + ATP [cytosol] + L-Valine [extracellular space] → ADP [cytosol] + Phosphate [cytosol] + H+ [cytosol] + L-Valine [cytosol]. nonpolar-amino-acid-transporting ATPase (EC 3.6.3.22), encoded by (MGMSR_RS06860 and MGMSR_RS10575 and MGMSR_RS00990 and MGMSR_RS17090 and MGMSR_RS04570 and MGMSR_RS08875) or (MGMSR_RS17110 and MGMSR_RS04185 and MGMSR_RS07955 and MGMSR_RS10595) or (MGMSR_RS01000 and MGMSR_RS10585 and MGMSR_RS17100 and MGMSR_RS06875 and MGMSR_RS08865 and MGMSR_RS04580) or (MGMSR_RS06855 and MGMSR_RS10580 and MGMSR_RS04575 and MGMSR_RS17095 and MGMSR_RS08870 and MGMSR_RS01015) or (MGMSR_RS17105 and MGMSR_RS04585 and MGMSR_RS01005 and MGMSR_RS08860 and MGMSR_RS10590 and MGMSR_RS06870).
- Mn2+ [extracellular space] + H+ [extracellular space] → Mn2+ [cytosol] + H+ [cytosol]. manganese transport in via proton symport (EC 2.A.55.-.-), no gene assigned.

Genes: MGMSR_RS04375, MGMSR_RS18425, MGMSR_RS08700, MGMSR_RS10420, MGMSR_RS10575, MGMSR_RS06860, MGMSR_RS00990, MGMSR_RS17090, MGMSR_RS04570, MGMSR_RS08875, MGMSR_RS17110, MGMSR_RS04185, MGMSR_RS07955, MGMSR_RS10595, MGMSR_RS01000, MGMSR_RS10585, MGMSR_RS17100, MGMSR_RS06875, MGMSR_RS08865, MGMSR_RS04580, MGMSR_RS06855, MGMSR_RS10580, MGMSR_RS04575, MGMSR_RS17095, MGMSR_RS08870, MGMSR_RS01015, MGMSR_RS17105, MGMSR_RS04585, MGMSR_RS01005, MGMSR_RS08860, MGMSR_RS10590, MGMSR_RS06870, MGMSR_RS04560, MGMSR_RS13485, MGMSR_RS13490, MGMSR_RS13495, MGMSR_RS09050, MGMSR_RS09045, MGMSR_RS09055, MGMSR_RS20560, MGMSR_RS10435, MGMSR_RS10440, MGMSR_RS10445, MGMSR_RS07910, MGMSR_RS17575

Subsystem: Transport, Inner Membrane